Butanoate metabolism in an organism or community that the file does not name
Subsystem of Pseudomonas_A_stutzeri_MAG_01_testmultiplegenomes (TheMEMOLab/SalmonMicrobialGenomeAtlas_SMGA), a genome-scale metabolic model of an organism or community that the file does not name. It holds 9 reactions and 21 genes.

- (S)-3-hydroxybutanoyl-CoA(4-) <-> (R)-3-hydroxybutanoyl-CoA(4-) in the cytosol. (S)-3-Hydroxybutanoyl-coa[c] 3-epimerase, encoded by Pseudomonas_A_stutzeri_MAG_01__testmultiplegenomes.RAST.CDS.2928 or Pseudomonas_A_stutzeri_MAG_01__testmultiplegenomes.RAST.CDS.2977 or Pseudomonas_A_stutzeri_MAG_01__testmultiplegenomes.RAST.CDS.681.
- Butanoyl-CoA + FAD <-> crotonoyl-CoA(4-) + FADH2 in the cytosol. acyl-CoA dehydrogenase (butanoyl-CoA) (EC 1.3.3.6, 1.3.8.1, 1.3.8.7), encoded by Pseudomonas_A_stutzeri_MAG_01__testmultiplegenomes.RAST.CDS.2180 or (Pseudomonas_A_stutzeri_MAG_01__testmultiplegenomes.RAST.CDS.244 or Pseudomonas_A_stutzeri_MAG_01__testmultiplegenomes.RAST.CDS.960 or Pseudomonas_A_stutzeri_MAG_01__testmultiplegenomes.RAST.CDS.3070 or Pseudomonas_A_stutzeri_MAG_01__testmultiplegenomes.RAST.CDS.1675 or Pseudomonas_A_stutzeri_MAG_01__testmultiplegenomes.RAST.CDS.1865 or Pseudomonas_A_stutzeri_MAG_01__testmultiplegenomes.RAST.CDS.1231 or Pseudomonas_A_stutzeri_MAG_01__testmultiplegenomes.RAST.CDS.3995) or (Pseudomonas_A_stutzeri_MAG_01__testmultiplegenomes.RAST.CDS.220 or Pseudomonas_A_stutzeri_MAG_01__testmultiplegenomes.RAST.CDS.2929).
- (R)-3-hydroxybutyrate + NAD+ <-> Acetoacetate + H+ + NADH in the cytosol. (R)-3-Hydroxybutanoate:NAD+ oxidoreductase (EC 1.1.1.30), encoded by Pseudomonas_A_stutzeri_MAG_01__testmultiplegenomes.RAST.CDS.268.
- R R 2 3 Butanediol + NAD+ <-> (R)-Acetoin + H+ + NADH in the cytosol. R R butanediol dehydrogenase (EC 1.1.1.4), encoded by Pseudomonas_A_stutzeri_MAG_01__testmultiplegenomes.RAST.CDS.4057.
- (R)-Acetoin + CoA + NAD+ <-> Acetaldehyde + Acetyl-CoA + H+ + NADH in the cytosol. acetoin dehydrogenase complex, encoded by Pseudomonas_A_stutzeri_MAG_01__testmultiplegenomes.RAST.CDS.4058 or Pseudomonas_A_stutzeri_MAG_01__testmultiplegenomes.RAST.CDS.4056.
- FAD + glutaryl-CoA(5-) + H+ -> crotonoyl-CoA(4-) + CO2 + FADH2 in the cytosol. glutaryl-CoA dehydrogenase, encoded by (Pseudomonas_A_stutzeri_MAG_01__testmultiplegenomes.RAST.CDS.3070 or Pseudomonas_A_stutzeri_MAG_01__testmultiplegenomes.RAST.CDS.1675 or Pseudomonas_A_stutzeri_MAG_01__testmultiplegenomes.RAST.CDS.960 or Pseudomonas_A_stutzeri_MAG_01__testmultiplegenomes.RAST.CDS.244 or Pseudomonas_A_stutzeri_MAG_01__testmultiplegenomes.RAST.CDS.3995 or Pseudomonas_A_stutzeri_MAG_01__testmultiplegenomes.RAST.CDS.1231 or Pseudomonas_A_stutzeri_MAG_01__testmultiplegenomes.RAST.CDS.1865) or Pseudomonas_A_stutzeri_MAG_01__testmultiplegenomes.RAST.CDS.2788.
- Hydroxymethylglutaryl-CoA -> Acetoacetate + Acetyl-CoA in the cytosol. Hydroxymethylglutaryl-CoA lyase (EC 4.1.3.4), encoded by Pseudomonas_A_stutzeri_MAG_01__testmultiplegenomes.RAST.CDS.4032.
- (S,S)-2,3-Butanediol + NAD+ <-> (S)-Acetoin + H+ + NADH in the cytosol. (S,S)-Butane-2,3-diol:NAD+ oxidoreductase, encoded by Pseudomonas_A_stutzeri_MAG_01__testmultiplegenomes.RAST.CDS.4057.
- H2O + NADP+ + Succinic semialdehyde <-> 2 H+ + NADPH + Succinate in the cytosol. succinate-semialdehyde dehydrogenase (NADP), reversible, encoded by Pseudomonas_A_stutzeri_MAG_01__testmultiplegenomes.RAST.CDS.679 or Pseudomonas_A_stutzeri_MAG_01__testmultiplegenomes.RAST.CDS.4240.